# Degradation of aromatic compounds - Leptospira borgpetersenii L550
KEGG pathway lbl01220
Organism: Leptospira borgpetersenii L550 (Prokaryotes > Bacteria > Spirochaetota > Leptospira)
Derived from the reference map by orthology, which does not show that the pathway is active here.
Class: Pathway map

Reactions
  trans-Cinnamate => cis-3-(3-Carboxyethenyl)-3,5-cyclohexadiene-1,2-diol. trans-Cinnamate + Oxygen + NADH + H+ <=> cis-3-(3-Carboxyethenyl)-3,5-cyclohexadiene-1,2-diol + NAD+ (R06783, EC 1.14.12.19). Catalysed by 3-phenylpropionate/trans-cinnamate dioxygenase ferredoxin component: nirD (LBL_0668).
  Phenol => 4-Hydroxybenzoate. 4-Hydroxybenzoate <=> Phenol + CO2 (R01238, EC 4.1.1.61). Catalysed by flavin prenyltransferase: ubiX (LBL_1516).
  Phenylpropanoate => cis-3-(Carboxy-ethyl)-3,5-cyclo-hexadiene-1,2-diol. Phenylpropanoate + Oxygen + NADH + H+ <=> cis-3-(Carboxy-ethyl)-3,5-cyclo-hexadiene-1,2-diol + NAD+ (R06782, EC 1.14.12.19). Catalysed by 3-phenylpropionate/trans-cinnamate dioxygenase ferredoxin component: nirD.
  1-Hydroxymethylnaphthalene => 1-Naphthaldehyde. 1-Hydroxymethylnaphthalene + NAD+ <=> 1-Naphthaldehyde + NADH + H+ (R06917, EC 1.1.1.1). Catalysed by alcohol dehydrogenase, propanol-preferring: LBL_0749.
  (2-Naphthyl)methanol => 2-Naphthaldehyde. (2-Naphthyl)methanol + NAD+ <=> 2-Naphthaldehyde + NADH + H+ (R06927, EC 1.1.1.1). Catalysed by alcohol dehydrogenase, propanol-preferring: LBL_0749.
